Fructose and mannose metabolism in Sus scrofa
Subsystem of Path2Models BMID000000140513, a genome-scale metabolic model of Sus scrofa. It holds 22 reactions and 27 genes.
The model assigns no subsystems; reactions are grouped by the KEGG pathway of their KEGG reaction, so a group may be only a fragment of its pathway. Arrows are two-way because the pipeline did not curate directions.

1. D-fructose-1,6-bisphosphate D-glyceraldehyde-3-phosphate-lyase (glycerone-phosphate-forming) (MNXR2184_i), EC 4.1.2.13
   D-fructofuranose 1,6-bisphosphate(4-) ⇌ D-glyceraldehyde 3-phosphate + glycerone phosphate  (intracellular)
   Genes: ALDOC
   KEGG R01068, R01070

2. D-glyceraldehyde-3-phosphate aldose-ketose-isomerase (MNXR5115_i), EC 5.3.1.1
   glycerone phosphate ⇌ D-glyceraldehyde 3-phosphate  (intracellular)
   Genes: TPI1
   KEGG R01015

3. D-Fructose 1-phosphate D-glyceraldehyde-3-phosphate-lyase (MNXR2185_i), EC 4.1.2.13
   D-glyceraldehyde + glycerone phosphate ⇌ D-fructofuranose 1-phosphate(2-)  (intracellular)
   Genes: ALDOC
   KEGG R02568

4. ATP:D-fructose 1-phosphotransferase (MNXR20480_i), EC 2.7.1.3
   H(+) + ADP + D-fructofuranose 1-phosphate(2-) ⇌ beta-D-fructofuranose + ATP  (intracellular)
   Genes: KHK
   KEGG R00866

5. D-Glucitol:NAD+ 2-oxidoreductase (MNXR55906_i), EC 1.1.1.12, 1.1.1.14, 1.1.1.15, 1.1.1.9
   H(+) + NADH(2-) + beta-D-fructofuranose ⇌ D-glucitol + NAD(+)  (intracellular)
   Genes: SORD
   KEGG R00875

6. D-Glucitol:NADP+ 1-oxidoreductase (MNXR14891_i), EC 1.1.1.21
   H(+) + NADPH + alpha-D-glucose ⇌ D-glucitol + NADP(+)  (intracellular)
   Genes: AKR1B1
   KEGG R01787

7. GDP-L-fucose:NADP+ 4-oxidoreductase (3,5-epimerizing) (MNXR2597_i), EC 1.1.1.271
   H(+) + GDP-4-dehydro-6-deoxy-alpha-D-mannose(2-) + NADPH ⇌ GDP-beta-L-fucose(2-) + NADP(+)  (intracellular)
   Genes: GFUS
   KEGG R05692

8. GTP:beta-L-fucose-1-phosphate guanylyltransferase (MNXR1932_i), EC 2.7.7.30
   H(+) + beta-L-fucose 1-phosphate(2-) + GTP ⇌ diphosphate(3-) + GDP-beta-L-fucose(2-)  (intracellular)
   Genes: FPGT
   KEGG R01951

9. GTP:alpha-D-mannose-1-phosphate guanylyltransferase (MNXR3412_i), EC 2.7.7.13
   H(+) + GTP + alpha-D-mannose 1-phosphate(2-) ⇌ diphosphate(3-) + GDP-alpha-D-mannose  (intracellular)
   Genes: GMPPB or GMPPA or GMPPA
   KEGG R00885

10. GDP-mannose 4,6-hydro-lyase (GDP-4-dehydro-6-deoxy-D-mannose-forming) (MNXR2783_i), EC 4.2.1.47
   H2O + GDP-4-dehydro-6-deoxy-alpha-D-mannose(2-) ⇌ GDP-alpha-D-mannose  (intracellular)
   Genes: GMDS
   KEGG R00888

11. GDP:D-mannose-1-phosphate guanylyltransferase (MNXR55693_i), EC 2.7.7.22
   H(+) + GDP-alpha-D-mannose + phosphate ⇌ H(+) + GDP(2-) + alpha-D-mannose 1-phosphate(2-)  (intracellular)
   Genes: GMPPB or GMPPA or GMPPA
   KEGG R00883

12. D-mannose 6-phosphate 1,6-phosphomutase (MNXR4351_i), EC 5.4.2.8
   alpha-D-mannose 1-phosphate(2-) ⇌ D-mannopyranose 6-phosphate(2-)  (intracellular)
   Genes: PMM1
   KEGG R01818

13. ATP:D-mannose 6-phosphotransferase (MNXR2949_i), EC 2.7.1.1, 2.7.1.7
   H(+) + D-mannopyranose 6-phosphate(2-) + ADP ⇌ D-mannopyranose + ATP  (intracellular)
   Genes: HK1 or HKDC1 or HK3 or HK2
   KEGG R01326

14. Protein-N(pai)-phosphohistidine:sugar N(pai)-phosphotransferase (MNXR15097_i), EC 2.7.1.69
   2 H(+) + D-mannopyranose 6-phosphate(2-) + Protein histidine ⇌ D-mannopyranose + Protein N(pi)-phospho-L-histidine  (intracellular)
   Genes: HK1 or HKDC1 or HK3 or HK2
   KEGG R02630

15. Protein-N(pai)-phosphohistidine:sugar N(pai)-phosphotransferase (MNXR59461_i), EC 2.7.1.69
   2 H(+) + Protein histidine + D-fructofuranose 1-phosphate(2-) ⇌ beta-D-fructofuranose + Protein N(pi)-phospho-L-histidine  (intracellular)
   Genes: KHK
   KEGG R03232

16. D-Fructose 2-phosphate phosphatase (MNXR59198_i), EC 3.1.3.-
   H2O + beta-D-fructofuranose 2-phosphate(2-) ⇌ beta-D-fructofuranose + phosphate  (intracellular)
   Genes: MTMR7
   KEGG R00872

17. ATP:D-fructose 6-phosphotransferase (MNXR35952_i), EC 2.7.1.1, 2.7.1.4
   H(+) + ADP + beta-D-fructofuranose 6-phosphate(2-) ⇌ beta-D-fructofuranose + ATP  (intracellular)
   Genes: HK1 or HKDC1 or HK3 or HK2
   KEGG R00760, R00867

18. D-mannose-6-phosphate aldose-ketose-isomerase (MNXR35641_i), EC 5.3.1.8
   beta-D-fructofuranose 6-phosphate(2-) ⇌ D-mannopyranose 6-phosphate(2-)  (intracellular)
   Genes: MPI
   KEGG R00772, R01819

19. ATP:D-fructose-6-phosphate 1-phosphotransferase (MNXR39694_i), EC 2.7.1.11
   H(+) + D-fructofuranose 1,6-bisphosphate(4-) + ADP ⇌ ATP + beta-D-fructofuranose 6-phosphate(2-)  (intracellular)
   Genes: PFKL or PFKM or FBP2 or FBP1
   KEGG R00756, R04779

20. D-Fructose-1,6-bisphosphate 1-phosphohydrolase (MNXR39683_i), EC 3.1.3.11
   H2O + D-fructofuranose 1,6-bisphosphate(4-) ⇌ beta-D-fructofuranose 6-phosphate(2-) + phosphate  (intracellular)
   Genes: FBP2 or FBP1 or PFKL or PFKM
   KEGG R00762, R04780

21. beta-D-fructose-2,6-bisphosphate 2-phosphohydrolase (MNXR35756_i), EC 3.1.3.25, 3.1.3.46
   H2O + beta-D-fructofuranose 2,6-bisphosphate(4-) ⇌ beta-D-fructofuranose 6-phosphate(2-) + phosphate  (intracellular)
   Genes: TIGAR or PFKFB4 or PFKFB1 or PFKFB3 or PFKFB2
   KEGG R00763, R02731

22. ATP:6-deoxy-L-galactose 1-phosphotransferase (MNXR2257_i), EC 2.7.1.52
   H(+) + beta-L-fucose 1-phosphate(2-) + ADP ⇌ ATP + L-fucose  (intracellular)
   Genes: FCSK
   KEGG R03161

Genes: ALDOC, TPI1, PFKL, PFKM, FBP2, FBP1, AKR1B1, SORD, KHK, MTMR7, HK1, HKDC1, HK3, HK2, TIGAR, PFKFB4, PFKFB1, PFKFB3, PFKFB2, MPI, PMM1, FPGT, GFUS, GMDS, GMPPB, GMPPA, FCSK